One subsystem of KBase model GCF_000006845.1, a genome-scale metabolic model of Neisseria gonorrhoeae FA 1090: 12 reactions and 8 genes.
The model file names no subsystems; reactions are grouped by the subsystem or pathway that their identifiers have in BiGG, VMH, KEGG or MetaCyc, so a group may be only a fragment of its pathway.

- NADPH + H+ + 1-Hydroxy-2-methyl-2-butenyl 4-diphosphate => H2O + NADP + DMAPP in the cytosol. dimethyallyl diphosphate:NADP+ oxidoreductase (EC 1.17.1.2), encoded by NGO0072.
- Isopentenyldiphosphate + DMAPP => PPi + H+ + Geranyldiphosphate in the cytosol. Dimethylallyl-diphosphate:isopentenyl-diphosphate (EC 2.5.1.1), encoded by NGO1735 and NGO1675.
- Isopentenyldiphosphate + Geranyldiphosphate => PPi + H+ + Farnesyldiphosphate in the cytosol. Geranyl-diphosphate:isopentenyl-diphosphate geranyltrans-transferase (EC 2.5.1.10), encoded by NGO1735 and NGO1675.
- Isopentenyldiphosphate + Farnesyldiphosphate => PPi + H+ + Geranylgeranyl diphosphate in the cytosol. trans,trans-Farnesyl-diphosphate:isopentenyl-diphosphate farnesyltranstransferase (EC 2.5.1.29), encoded by NGO1675.
- 8 Isopentenyldiphosphate + Farnesyldiphosphate <=> 8 PPi + 8 H+ + Bactoprenyl diphosphate in the cytosol. Undecaprenyl diphosphate synthase (EC 2.5.1.31), encoded by NGO1797.
- NADP + 2-C-methyl-D-erythritol4-phosphate <=> NADPH + H+ + 1-deoxy-D-xylulose5-phosphate in the cytosol. 1-Deoxy-D-xylulose-5-phosphate isomeroreductase (EC 1.1.1.267), encoded by NGO1799.
- NADH + H+ + 1-Hydroxy-2-methyl-2-butenyl 4-diphosphate => H2O + NAD + DMAPP in the cytosol. 1-hydroxy-2-methyl-2-(E)-butenyl 4-diphosphate reductase (dmpp) (EC 1.17.1.2), encoded by NGO0072.
- NADH + H+ + 1-Hydroxy-2-methyl-2-butenyl 4-diphosphate => H2O + NAD + Isopentenyldiphosphate in the cytosol. isopentenyl-diphosphate:NAD+ oxidoreductase (EC 1.17.1.2), encoded by NGO0072.
- CTP + 2-C-methyl-D-erythritol4-phosphate <=> PPi + 4--cytidine5-diphospho-2-C-methyl-D-erythritol in the cytosol. CTP: 2-C-Methyl-D-erythritol 4-phosphate cytidylyltransferase (EC 2.7.7.60), encoded by NGO0972.
- ATP + 4--cytidine5-diphospho-2-C-methyl-D-erythritol <=> ADP + H+ + 2-phospho-4--cytidine5-diphospho-2-C-methyl-D-erythritol in the cytosol. ATP:4-(Cytidine 5'-diphospho)-2-C-methyl-D-erythritol 2-phosphotransferase (EC 2.7.1.148), encoded by NGO0440.
- 2-phospho-4--cytidine5-diphospho-2-C-methyl-D-erythritol <=> CMP + 2-C-methyl-D-erythritol2-4-cyclodiphosphate in the cytosol. 2-Phospho-4-(cytidine 5'-diphospho)-2-C-methyl-D-erythritol CMP-lyase (cyclizing) (EC 4.6.1.12), encoded by NGO0971.
- NADPH + H+ + 1-Hydroxy-2-methyl-2-butenyl 4-diphosphate => H2O + NADP + Isopentenyldiphosphate in the cytosol. isopentenyl-diphosphate:NAD(P)+ oxidoreductase (EC 1.17.1.2), encoded by NGO0072.

Subsystem: Terpenoid backbone biosynthesis